Biosynthesis of siderophore group nonribosomal peptides in Bacillus amyloliquefaciens subsp. plantarum CAU B946
Subsystem of Path2Models BMID000000140724, a genome-scale metabolic model of Bacillus amyloliquefaciens subsp. plantarum CAU B946. It holds 3 reactions and 4 genes.
The model assigns no subsystems; reactions are grouped by the KEGG pathway of their KEGG reaction, so a group may be only a fragment of its pathway. Arrows are two-way because the pipeline did not curate directions.

- chorismate(2-) <-> isochorismate(2-) in the intracellular. chorismate hydroxymutase (EC 5.4.4.2, 5.4.99.6), encoded by BACAU_2793 or BACAU_2932. KEGG R01717.
- H2O + isochorismate(2-) <-> 2,3-dihydroxy-2,3-dihydrobenzoate + pyruvate in the intracellular. Isochorismate pyruvate-hydrolase (EC 3.3.2.1), encoded by BACAU_2930. KEGG R03037.
- H(+) + NADH(2-) + 2,3-dihydroxybenzoate <-> 2,3-dihydroxy-2,3-dihydrobenzoate + NAD(+) in the intracellular. 2,3-dihydro-2,3-dihydroxybenzoate:NAD+ oxidoreductase (EC 1.3.1.28), encoded by BACAU_2933. KEGG R01505.